Lactobacillus plantarum strain Nizo1839 (Tjmoutinho/Lactobacillus): beta-Alanine metabolism
Organism: Lactiplantibacillus plantarum
3 reactions and 3 genes.
The model file names no subsystems; reactions are grouped by the subsystem or pathway that their identifiers have in BiGG, VMH, KEGG or MetaCyc, so a group may be only a fragment of its pathway.

1. N-Acetyl-beta-alanine amidohydrolase (rxn00658_c), EC 3.5.1.21
   H2O + N-Acetyl-beta-alanine <=> Acetate + beta-Alanine  (cytosol)
   Genes: 1590_._229_._peg_._1683

2. beta-alanyl-CoA ammonia-lyase (acryloyl-CoA-forming) (rxn02182_c), EC 4.3.1.6
   beta-Alanyl-CoA <=> NH3 + Acrylyl-CoA  (cytosol)
   Genes: 1590_._229_._peg_._328

3. L-aspartate 1-carboxy-lyase (beta-alanine-forming) (rxn00346_c), EC 4.1.1.11, 4.1.1.15
   L-Aspartate + H+ => CO2 + beta-Alanine  (cytosol)
   Genes: 1590_._229_._peg_._848